A KEGG organism pathway
Organism: Streptomyces sp. ICC4 (Prokaryotes > Bacteria > Actinomycetota > Streptomyces)
Genes are placed on KEGG's reference pathway by orthology. The organism may not use every step.
Only part of this genome's gene assignments is listed here.

Reactions:
* Acetyl phosphate <=> Acetate. ATP + Acetate <=> ADP + Acetyl phosphate (R00315, EC 2.7.2.1). Catalysed by acetate kinase: DRB89_29465.
* L-Cysteate => Taurine. L-Cysteate <=> Taurine + CO2 (R01682, EC 4.1.1.15). Catalysed by glutamate decarboxylase: DRB89_28745.
* 2-Oxoglutarate + Taurine => L-Glutamate + Sulfoacetaldehyde. Taurine + 2-Oxoglutarate <=> Sulfoacetaldehyde + L-Glutamate (R01684, EC 2.6.1.55). Catalysed by taurine---2-oxoglutarate transaminase: DRB89_18885, DRB89_38820.
* L-Glutamate => 2-Oxoglutarate. L-Glutamate + NAD+ + H2O <=> 2-Oxoglutarate + Ammonia + NADH + H+ (R00243, EC 1.4.1.2). Catalysed by glutamate dehydrogenase: DRB89_27605.
* Taurine => 5-L-Glutamyl-taurine. (5-L-Glutamyl)-peptide + Taurine <=> Peptide + 5-L-Glutamyl-taurine (R01687, EC 2.3.2.2). Catalysed by gamma-glutamyltranspeptidase / glutathione hydrolase: ggt (DRB89_20825).
* L-Alanine <=> Pyruvate. L-Alanine + NAD+ + H2O <=> Pyruvate + Ammonia + NADH + H+ (R00396, EC 1.4.1.1). Catalysed by alanine dehydrogenase: ald (DRB89_25725).
* 3-Sulfino-L-alanine => Hypotaurine. 3-Sulfino-L-alanine <=> Hypotaurine + CO2 (R02466, EC 4.1.1.15). Catalysed by glutamate decarboxylase: DRB89_28745.

The pathway described above: Taurine and hypotaurine metabolism - Streptomyces sp. ICC4
KEGG pathway stic00430
Class: Metabolism > Metabolism of other amino acids
